Path2Models BMID000000140868: Citrate cycle (TCA cycle)
Organism: Clostridium botulinum (strain 657 / Type Ba4)
19 reactions and 24 genes.
The model assigns no subsystems; reactions are grouped by the KEGG pathway of their KEGG reaction, so a group may be only a fragment of its pathway. Arrows are two-way because the pipeline did not curate directions.

- H2O + fumarate(2-) <=> (S)-malate in the intracellular. (S)-malate hydro-lyase (fumarate-forming) (EC 4.2.1.2), encoded by CLJ_B3749 or CLJ_B3750 or MetaCyc_GCP3_3703_MONOMER. KEGG R01082.
- H(+) + NADH(2-) + oxaloacetate <=> NAD(+) + (S)-malate in the intracellular. (S)-malate:NAD+ oxidoreductase (EC 1.1.1.299, 1.1.1.37, 1.1.1.38), encoded by MetaCyc_GCP3_1594_MONOMER. KEGG R00342.
- H(+) + NADH(2-) + Enzyme N6-(lipoyl)lysine <=> dihydrolipoylprotein + NAD(+) in the intracellular. enzyme N6-(dihydrolipoyl)lysine:NAD+ oxidoreductase (EC 1.8.1.4), encoded by CLJ_B0772 or CLJ_B1743 or CLJ_B3729 or CLJ_B3730 or CLJ_B3731 or CLJ_B1739 or CLJ_B1740 or CLJ_B1742. KEGG R07618.
- dihydrolipoylprotein + acetyl-CoA(4-) <=> CoA + [Dihydrolipoyllysine-residue acetyltransferase] S-acetyldihydrolipoyllysine in the intracellular. acetyl-CoA:enzyme N6-(dihydrolipoyl)lysine S-acetyltransferase (EC 2.3.1.12), encoded by CLJ_B1742 or CLJ_B0772 or CLJ_B1739 or CLJ_B1740 or CLJ_B1743. KEGG R02569.
- H(+) + [Dihydrolipoyllysine-residue acetyltransferase] S-acetyldihydrolipoyllysine + Thiamine diphosphate <=> 2-Hydroxyethyl-ThPP + Enzyme N6-(lipoyl)lysine in the intracellular. R03270 (EC 1.2.4.1), encoded by CLJ_B1739 or CLJ_B1740 or CLJ_B0772 or CLJ_B1742 or CLJ_B1743. KEGG R03270.
- H(+) + H(+) + pyruvate + Thiamine diphosphate <=> CO(2) + 2-Hydroxyethyl-ThPP in the intracellular. pyruvate:thiamin diphosphate acetaldehydetransferase (decarboxylating) (EC 1.2.4.1, 2.2.1.6, 4.1.1.1), encoded by CLJ_B1739 or CLJ_B1740 or CLJ_B0772 or CLJ_B1742 or CLJ_B1743. KEGG R00014.
- 2 H(+) + CO(2) + 2 reduced ferredoxin + succinyl-CoA(5-) <=> CoA + 2 oxidized ferredoxin + 2-oxoglutarate in the intracellular. 2-oxoglutarate:ferredoxin oxidoreductase (decarboxylating) (EC 1.2.7.3), encoded by CLJ_B3729 or CLJ_B3730 or CLJ_B3731 or CLJ_B0772 or CLJ_B1743. KEGG R01197.
- NAD(+) + isocitrate(3-) <=> NADH(2-) + CO(2) + 2-oxoglutarate in the intracellular. Isocitrate:NAD+ oxidoreductase (decarboxylating) (EC 1.1.1.286, 1.1.1.41), encoded by CLJ_B0487. KEGG R00709.
- 2 H(+) + 2-oxoglutarate + Thiamine diphosphate <=> CO(2) + 3-Carboxy-1-hydroxypropyl-ThPP in the intracellular. R00621 (EC 1.2.4.2), encoded by CLJ_B0772 or CLJ_B1743 or CLJ_B3729 or CLJ_B3730 or CLJ_B3731. KEGG R00621.
- [Dihydrolipoyllysine-residue succinyltransferase] S-succinyldihydrolipoyllysine + Thiamine diphosphate <=> 3-Carboxy-1-hydroxypropyl-ThPP + Enzyme N6-(lipoyl)lysine in the intracellular. R03316 (EC 1.2.4.2), encoded by CLJ_B0772 or CLJ_B1743 or CLJ_B3729 or CLJ_B3730 or CLJ_B3731. KEGG R03316.
- H(+) + CO(2) + reduced ferredoxin + acetyl-CoA(4-) <=> CoA + oxidized ferredoxin + pyruvate in the intracellular. pyruvate:ferredoxin 2-oxidoreductase (CoA-acetylating) (EC 1.2.7.-, 1.2.7.1), encoded by CLJ_B1234 or CLJ_B2987 or CLJ_B0772 or CLJ_B1739 or CLJ_B1740 or CLJ_B1742 or CLJ_B1743 or CLJ_B2322 or CLJ_B3455 or CLJ_B3488 or MetaCyc_GCP3_1214_MONOMER or MetaCyc_GCP3_2954_MONOMER. KEGG R01196.
- pyruvate + ATP + bicarbonate <=> H(+) + oxaloacetate + ADP + phosphate in the intracellular. Pyruvate:carbon-dioxide ligase (ADP-forming) (EC 6.4.1.1), encoded by CLJ_B3593 or MetaCyc_GCP3_3550_MONOMER. KEGG R00344.
- CO(2) + ADP + phosphoenolpyruvate <=> ATP + oxaloacetate in the intracellular. ATP:oxaloacetate carboxy-lyase (transphosphorylating;phosphoenolpyruvate-forming) (EC 4.1.1.49), no gene assigned. KEGG R00341.
- H2O + acetyl-CoA(4-) + oxaloacetate <=> H(+) + CoA + citrate in the intracellular. acetyl-CoA:oxaloacetate C-acetyltransferase (thioester-hydrolysing) (EC 2.3.3.1, 2.3.3.3, 4.1.3.7), no gene assigned. KEGG R00351.
- H2O + cis-aconitate(3-) <=> citrate in the intracellular. citrate hydro-lyase (cis-aconitate-forming) (EC 4.2.1.3, 4.2.1.4), encoded by CLJ_B0486 or MetaCyc_GCP3_473_MONOMER. KEGG R01325.
- H(+) + oxalatosuccinate(3-) <=> CO(2) + 2-oxoglutarate in the intracellular. oxalosuccinate carboxy-lyase (2-oxoglutarate-forming) (EC 1.1.1.41, 1.1.1.42, 4.1.1.-), encoded by CLJ_B0487. KEGG R00268.
- dihydrolipoylprotein + succinyl-CoA(5-) <=> CoA + [Dihydrolipoyllysine-residue succinyltransferase] S-succinyldihydrolipoyllysine in the intracellular. succinyl-CoA:enzyme N6-(dihydrolipoyl)lysine S-succinyltransferase (EC 2.3.1.61), encoded by CLJ_B0772 or CLJ_B1743 or CLJ_B3729 or CLJ_B3730 or CLJ_B3731. KEGG R02570.
- H2O + cis-aconitate(3-) <=> isocitrate(3-) in the intracellular. isocitrate hydro-lyase (cis-aconitate-forming) (EC 4.2.1.3), encoded by CLJ_B0486. KEGG R01900.
- H(+) + oxalatosuccinate(3-) + NADPH <=> NADP(+) + isocitrate(3-) in the intracellular. Isocitrate:NADP+ oxidoreductase (EC 1.1.1.42), encoded by CLJ_B0487. KEGG R01899.

Genes: CLJ_B1739, CLJ_B1740, CLJ_B0772, CLJ_B1742, CLJ_B1743, CLJ_B3729, CLJ_B3730, CLJ_B3731, CLJ_B0487, CLJ_B3749, CLJ_B3750, MetaCyc_GCP3_3703_MONOMER, CLJ_B0486, MetaCyc_GCP3_473_MONOMER, CLJ_B3593, MetaCyc_GCP3_3550_MONOMER, CLJ_B1234, CLJ_B2987, CLJ_B2322, CLJ_B3455, CLJ_B3488, MetaCyc_GCP3_1214_MONOMER, MetaCyc_GCP3_2954_MONOMER, MetaCyc_GCP3_1594_MONOMER